Organism: Escherichia coli
Category: Metabolite Pathway / Metabolic

## Reactions
1. Hydrogen Ion + PS(16:0/16:0) => PE(16:0/15:0) + Carbon dioxide; catalysed by Phosphatidylserine decarboxylase proenzyme (psd)
2. PG(15:0/16:1) + PE(16:0/15:0) => Ethanolamine + CL(15:0cyclo/15:0cyclo/16:1(9Z)/16:0); catalysed by cardiolipin synthase c (clsC)
3. Dihydroxyacetone phosphate + Hydrogen Ion + NADPH => NADP + Glycerol 3-phosphate; catalysed by glycerol-3-phosphate dehydrogenase (aerobic) (gpsA); EC 1.1.1.94
4. Acyl carrier protein (acpP) + Glycerol 3-phosphate => Acyl carrier protein (acpP) + LPA(18:1(9Z)/0:0); catalysed by Glycerol-3-phosphate acyltransferase (plsB)
5. LPA(18:1(9Z)/0:0) + Stearoyl-CoA => Coenzyme A + DG(19:1(9Z)/18:1(9Z)/0:0); catalysed by 1-acyl-sn-glycerol-3-phosphate acyltransferase (plsC)
6. Cytidine triphosphate + Hydrogen Ion + DG(19:1(9Z)/18:1(9Z)/0:0) => CDP-DG(19:1(9Z)/18:1(9Z)) + Pyrophosphate; catalysed by Phosphatidate cytidylyltransferase (cdsA)
7. CDP-DG(19:1(9Z)/18:1(9Z)) + Glycerol 3-phosphate => Cytidine monophosphate + Hydrogen Ion + PGP(18:1(9Z)/18:1(9Z)); catalysed by CDP-diacylglycerol--glycerol-3-phosphate 3-phosphatidyltransferase (pgsA)
8. CDP-DG(19:1(9Z)/18:1(9Z)) + L-Serine => Cytidine monophosphate + Hydrogen Ion + PS(19:iso/18:1(9Z)); catalysed by CDP-diacylglycerol--serine O-phosphatidyltransferase (pssA)
9. Acyl carrier protein (acpP) + LPA(18:1(9Z)/0:0) => Acyl carrier protein (acpP) + DG(19:1(9Z)/18:1(9Z)/0:0); catalysed by 1-acyl-sn-glycerol-3-phosphate acyltransferase (plsC)
10. Octadecenoyl-CoA (N-C18:1CoA) + Glycerol 3-phosphate => Coenzyme A + LPA(18:1(9Z)/0:0); catalysed by Glycerol-3-phosphate acyltransferase (plsB)
11. PGP(16:1(9Z)/16:1(9Z)) + Water => PG(16:1(9Z)/16:1(9Z)) + Phosphate; catalysed by phosphatidylglycerophosphatase (pgpB, pgpA)

## Linked pathways
glycolysis and pyruvate dehydrogenase (SMP00807)

## Proteins
1-acyl-sn-glycerol-3-phosphate acyltransferase (plsC, P26647); Glycerol-3-phosphate dehydrogenase [NAD(P)+] (gpsA, P0A6S7); Phosphatidylglycerophosphatase A (pgpA, P18200); CDP-diacylglycerol--serine O-phosphatidyltransferase (pssA, P23830); Acyl carrier protein (acpP, P0A6A8); Glycerol-3-phosphate acyltransferase (plsB, P0A7A7); CDP-diacylglycerol--glycerol-3-phosphate 3-phosphatidyltransferase (pgsA, P0ABF8); cardiolipin synthase c (clsC, P75919); Phosphatidate cytidylyltransferase (cdsA, P0ABG1); Phosphatidylserine decarboxylase proenzyme (psd, P0A8K1); Phosphatidylglycerophosphatase B (pgpB, P0A924)

## Metabolites
CDP-DG(19:1(9Z)/18:1(9Z)); CL(15:0cyclo/15:0cyclo/16:1(9Z)/16:0); Carbon dioxide; Coenzyme A; Cytidine monophosphate; Cytidine triphosphate; DG(19:1(9Z)/18:1(9Z)/0:0); Dihydroxyacetone phosphate; Ethanolamine; Glycerol 3-phosphate; Hydrogen Ion; L-Serine; LPA(18:1(9Z)/0:0); NADP; NADPH; Octadecenoyl-CoA (N-C18:1CoA); PE(16:0/15:0); PG(15:0/16:1); PG(16:1(9Z)/16:1(9Z)); PGP(16:1(9Z)/16:1(9Z)); PGP(18:1(9Z)/18:1(9Z)); PS(16:0/16:0); PS(19:iso/18:1(9Z)); Phosphate; Pyrophosphate; Stearoyl-CoA; Water

## Summary
Phospholipids are membrane components in E. coli. The major phospholipids of E. coli are phosphatidylethanolamine, phosphatidylglycerol, and cardiolipin. All phospholipids contain sn-glycerol-3-phosphate esterified with fatty acids at the sn-1 and sn-2 positions. The reaction starts from a glycerone phosphate (dihydroxyacetone phosphate) produced in glycolysis. The glycerone phosphate is transformed into an sn-glycerol 3-phosphate (glycerol 3 phosphate) by NADPH-driven glycerol-3-phosphate dehydrogenase. sn-Glycerol 3-phosphate is transformed to a 1-acyl-sn-glycerol 3-phosphate (lysophosphatidic acid). This can be achieved by an sn-glycerol-3-phosphate acyltransferase that interacts either with a long-chain acyl-CoA or with an acyl-[acp]. The 1-acyl-sn-glycerol 3-phosphate is transformed into a 1,2-diacyl-sn-glycerol 3-phosphate (phosphatidic acid) through a 1-acylglycerol-3-phosphate O-acyltransferase. This compound is then converted into a CPD-diacylglycerol through a CTP phosphatidate cytididyltransferase. CPD-diacylglycerol can be transformed either into an L-1-phosphatidylserine or an L-1-phosphatidylglycerol-phosphate through a phosphatidylserine synthase or a phosphatidylglycerophosphate synthase, respectively. The L-1-phosphatidylserine transforms into L-1-phosphatidylethanolamine through a phosphatidylserine decarboxylase. On the other hand, L-1-phosphatidylglycerol-phosphate gets transformed into an L-1-phosphatidyl-glycerol through a phosphatidylglycerophosphatase. These 2 products combine to produce a cardiolipin and an ethanolamine. The L-1 phosphatidyl-glycerol can also interact with cardiolipin synthase resulting in a glycerol and a cardiolipin.

## References
PMID 26443744, PMID 8041620, PMID 9278503, PMID 16738553, PMID 10074094, PMID 6251087, PMID 6997313, PMID 1557036, PMID 2995358, PMID 2002065, PMID 9205837, PMID 3042771, PMID 7610040, PMID 3003065, PMID 8195097, PMID 9097040, PMID 2846511, PMID 8940025

Pathway: Phospholipid Biosynthesis CL(15:0cycw5/15:0cycw5/16:1(9Z)/16:0) (SMP0001088, PW001072)